Bacteroides fragilis 638R (cgj-tang/MAMBO_MCMC_run): Purine and Pyrimidine Biosynthesis
Organism: Bacteroides fragilis 638R
22 reactions and 26 genes.
The model file names no subsystems; reactions are grouped by the subsystem or pathway that their identifiers have in BiGG, VMH, KEGG or MetaCyc, so a group may be only a fragment of its pathway.

reaction | equation | compartment | EC | gene rule | PMID
ADSS: adenylosuccinate synthase | L-aspartate(1-) + GTP + IMP => N6-(1,2-Dicarboxyethyl)-AMP + GDP + 2 H+ + phosphate | cytosol | 6.3.4.4 | 862962.26.peg.3395 | -
ADSL1r: adenylsuccinate lyase | N6-(1,2-Dicarboxyethyl)-AMP <=> AMP + Fumarate | cytosol | 4.3.2.2 | 862962.26.peg.4025 | -
ADSL2r: adenylosuccinate lyase | (S)-2-[5-Amino-1-(5-phospho-D-ribosyl)imidazole-4-carboxamido]succinate <=> 5-Amino-1-(5-Phospho-D-ribosyl)imidazole-4-carboxamide + Fumarate | cytosol | 4.3.2.2 | 862962.26.peg.4025 | -
AICART: phosphoribosylaminoimidazolecarboxamide formyltransferase | 10-Formyltetrahydrofolate + 5-Amino-1-(5-Phospho-D-ribosyl)imidazole-4-carboxamide <=> 5-Formamido-1-(5-phospho-D-ribosyl)imidazole-4-carboxamide + 5,6,7,8-Tetrahydrofolate | cytosol | 2.1.2.3 | 862962.26.peg.2772 or 862962.26.peg.4123 | -
IMPC: IMP cyclohydrolase | H2O + IMP <=> 5-Formamido-1-(5-phospho-D-ribosyl)imidazole-4-carboxamide | cytosol | 3.5.4.10 | 862962.26.peg.4123 | -
DHORDfum: Fumarate dependent DHORD | (S)-dihydroorotate + Fumarate => Orotate + Succinate | cytosol | 1.3.98.1 | 862962.26.peg.2319 | -
ASPCT: aspartate carbamoyltransferase | L-aspartate(1-) + Carbamoyl phosphate => N-Carbamoyl-L-aspartate + H+ + phosphate | cytosol | 2.1.3.2 | 862962.26.peg.2366 | -
DHORTS: dihydroorotase | (S)-dihydroorotate + H2O <=> N-Carbamoyl-L-aspartate + H+ | cytosol | 3.5.2.3 | 862962.26.peg.3065 | -
CTPS2: CTP synthase (glutamine) | ATP + L-glutamine + H2O + UTP => ADP + CTP + L-glutamate(1-) + 2 H+ + phosphate | cytosol | 6.3.4.2 | 862962.26.peg.2691 | -
DHORD2: dihydoorotic acid dehydrogenase (quinone8) | (S)-dihydroorotate + Ubiquinone-8 => Orotate + Ubiquinol-8 | cytosol | 1.3.5.2 | 862962.26.peg.2319 or (862962.26.peg.2502 and 862962.26.peg.2503) | -
DHORD5: dihydroorotic acid (menaquinone-8) | (S)-dihydroorotate + Menaquinone 8 => Menaquinol 8 + Orotate | cytosol | 1.3.5.2 | 862962.26.peg.2502 and 862962.26.peg.2503 | -
DHORDi: (S)-Dihydroorotateoxygen oxidoreductase | (S)-dihydroorotate + O2 => Hydrogen peroxide + Orotate | cytosol | 1.3.3.1 | 862962.26.peg.2319 or (862962.26.peg.2502 and 862962.26.peg.2503) | -
GART: GAR transformylase-T | ATP + Formate + N1-(5-Phospho-D-ribosyl)glycinamide => ADP + N2-Formyl-N1-(5-phospho-D-ribosyl)glycinamide + H+ + phosphate | cytosol | 2.1.2.- | 862962.26.peg.2327 | -
PRFGS: phosphoribosylformylglycinamidine synthase | ATP + N2-Formyl-N1-(5-phospho-D-ribosyl)glycinamide + L-glutamine + H2O => ADP + 2-(Formamido)-N1-(5-phospho-D-ribosyl)acetamidine + L-glutamate(1-) + H+ + phosphate | cytosol | 1.1.1.21 | 862962.26.peg.3284 | -
PRAIS: phosphoribosylaminoimidazole synthase | ATP + 2-(Formamido)-N1-(5-phospho-D-ribosyl)acetamidine => ADP + 5-amino-1-(5-phospho-D-ribosyl)imidazole + 2 H+ + phosphate | cytosol | 6.3.3.1 | 862962.26.peg.911 | -
GLUPRT: glutamine phosphoribosyldiphosphate amidotransferase | L-glutamine + H2O + 5-Phospho-alpha-D-ribose 1-diphosphate => L-glutamate(1-) + Diphosphate + 5-Phospho-beta-D-ribosylamine | cytosol | 2.4.2.14 | 862962.26.peg.1317 or 862962.26.peg.2728 | -
IMPD: IMP dehydrogenase | H2O + IMP + NAD+ => H+ + NADH + Xanthosine 5'-phosphate | cytosol | 1.1.1.205 | 862962.26.peg.3495 or 862962.26.peg.4092 | -
GMPS2: GMP synthase | ATP + L-glutamine + H2O + Xanthosine 5'-phosphate => AMP + L-glutamate(1-) + GMP + 2 H+ + Diphosphate | cytosol | 6.3.5.2 | 862962.26.peg.965 | -
GK2: guanylate kinase (GMPdATP) | dATP + GMP <=> dADP + GDP | cytosol | 2.7.4.8 | 862962.26.peg.3665 | -
OMPDC: orotidine-5'-phosphate decarboxylase | H+ + Orotidine 5'-phosphate => CO2 + UMP | cytosol | 4.1.1.23 | 862962.26.peg.909 | -
PRASCSi: phosphoribosylaminoimidazolesuccinocarboxamide synthase | 5-amino-1-(5-phospho-D-ribosyl)imidazole-4-carboxylate + L-aspartate(1-) + ATP => (S)-2-[5-Amino-1-(5-phospho-D-ribosyl)imidazole-4-carboxamido]succinate + ADP + H+ + phosphate | cytosol | 6.3.2.6 | 862962.26.peg.918 | -
YUMPS: yUMP synthetase | alpha-D-Ribose 5-phosphate + uracil <=> H2O + Pseudouridine 5-phosphate | cytosol | 4.2.1.70 | (862962.26.peg.925 and 862962.26.peg.54) or (862962.26.peg.1143 and 862962.26.peg.514 and 862962.26.peg.4024) | -

Genes: 862962.26.peg.4025, 862962.26.peg.3395, 862962.26.peg.2772, 862962.26.peg.4123, 862962.26.peg.2366, 862962.26.peg.2691, 862962.26.peg.2319, 862962.26.peg.2502, 862962.26.peg.2503, 862962.26.peg.3065, 862962.26.peg.2327, 862962.26.peg.3665, 862962.26.peg.1317, 862962.26.peg.2728, 862962.26.peg.965, 862962.26.peg.3495, 862962.26.peg.4092, 862962.26.peg.909, 862962.26.peg.911, 862962.26.peg.918, 862962.26.peg.3284, 862962.26.peg.925, 862962.26.peg.54, 862962.26.peg.1143, 862962.26.peg.514, 862962.26.peg.4024